One subsystem of AGORA2 Escherichia coli 1357, a genome-scale metabolic model of Escherichia coli 1357, version 2.01: 9 reactions and 8 genes.

1. Ferrochelatase, Cytosol
   Fe2+ + Protoporphyrin → 2 H+ + Protoheme  (cytosol)
   Genes: ECOK1357_RS15580

2. Heme O synthase, EC 2.5.1.-
   Farnesyl diphosphate + H2O + Protoheme → Heme O + Diphosphate  (cytosol)
   Genes: ECOK1357_RS15345

3. glutamate-1-semialdehyde aminotransferase, EC 5.4.3.8
   L-Glutamate 1-semialdehyde ⇌ 5-Amino-4-oxopentanoate  (cytosol)
   Genes: ECOK1357_RS01440

4. Porphobilinogen Synthase, EC 4.2.1.24
   2 5-Amino-4-oxopentanoate → 2 H2O + H+ + Porphobilinogen  (cytosol)
   Genes: ECOK1357_RS15060

5. Hydroxymethylbilane Synthase, EC 2.5.1.61, 4.3.1.8
   H2O + 4 Porphobilinogen → Hydroxymethylbilane + 4 Ammonium  (cytosol)
   Genes: ECOK1357_RS05065

6. Uroporphyrinogen-Iii Synthase, EC 4.2.1.75
   Hydroxymethylbilane → H2O + Uroporphyrinogen III  (cytosol)
   Genes: ECOK1357_RS05070

7. Uroporphyrinogen Decarboxylase (Uroporphyrinogen Iii), EC 4.1.1.37
   4 H+ + Uroporphyrinogen III → 4 CO2 + Coproporphyrinogen III  (cytosol)
   Genes: ECOK1357_RS04075

8. Coproporphyrinogen Oxidase (O2 Required), EC 1.3.3.3
   Coproporphyrinogen III + 2 H+ + O2 → 2 CO2 + 2 H2O + Protoporphyrinogen IX  (cytosol)
   Genes: ECOK1357_RS13780

9. uroporphyrinogen decarboxylase (uroporphyrinogen I), EC 4.1.1.37
   UroporphyrinogenI + 4 H+ → 4 CO2 + Coproporphyrinogen I  (cytosol)
   Genes: ECOK1357_RS04075

Subsystem: Heme synthesis